Path2Models BMID000000141376: Terpenoid backbone biosynthesis
Organism: Phenylobacterium zucineum (strain HLK1)
15 reactions and 20 genes.
The model assigns no subsystems; reactions are grouped by the KEGG pathway of their KEGG reaction, so a group may be only a fragment of its pathway. Arrows are two-way because the pipeline did not curate directions.

1. Acetyl-CoA:acetyl-CoA C-acetyltransferase (MNXR341_i), EC 2.3.1.16, 2.3.1.9
   CoA + acetoacetyl-CoA(4-) ⇌ 2 acetyl-CoA(4-)  (intracellular)
   Genes: PHZ_c0431 or PHZ_c0760 or PHZ_c0793 or PHZ_c1098 or PHZ_c1574 or PHZ_c2007 or PHZ_c2363 or PHZ_c2504 or PHZ_c2525 or PHZ_c3218 or PHZ_c3245
   KEGG R00238

2. 1-Deoxy-D-xylulose-5-phosphate pyruvate-lyase (carboxylating) (MNXR1819_i), EC 2.2.1.7
   H(+) + pyruvate + D-glyceraldehyde 3-phosphate ⇌ CO(2) + 1-deoxy-D-xylulose 5-phosphate(2-)  (intracellular)
   Genes: PHZ_c0912
   KEGG R05636

3. 1-Deoxy-D-xylulose-5-phosphate isomeroreductase (MNXR1818_i), EC 1.1.1.267
   H(+) + NADPH + 1-deoxy-D-xylulose 5-phosphate(2-) ⇌ 2-C-methyl-D-erythritol 4-phosphate(2-) + NADP(+)  (intracellular)
   Genes: PHZ_c1774
   KEGG R05688

4. CTP: 2-C-Methyl-D-erythritol 4-phosphate cytidylyltransferase (MNXR3483_i), EC 2.7.7.60
   H(+) + diphosphate(3-) + 4-CDP-2-C-methyl-D-erythritol(2-) ⇌ H(+) + 2-C-methyl-D-erythritol 4-phosphate(2-) + CTP(3-)  (intracellular)
   Genes: PHZ_c1733
   KEGG R05633

5. dimethyallyl diphosphate:NADP+ oxidoreductase (MNXR57608_i), EC 1.17.1.2
   Dimethylallyl diphosphate + H2O + NADP(+) ⇌ H(+) + NADPH + 1-hydroxy-2-methyl-2-(E)-butenyl 4-diphosphate  (intracellular)
   Genes: PHZ_c2893
   KEGG R07219

6. (E)-4-hydroxy-3-methylbut-2-en-1-yl-diphosphate:oxidized ferredoxin oxidoreductase (hydrating) (MNXR57061_i), EC 1.17.7.1
   H(+) + 2-C-methyl-D-erythritol 2,4-cyclic diphosphate(2-) + 2 reduced ferredoxin ⇌ 2 oxidized ferredoxin + H2O + 1-hydroxy-2-methyl-2-(E)-butenyl 4-diphosphate  (intracellular)
   Genes: PHZ_c0836
   KEGG R08689

7. R08210 (MNXR55241_i), EC 1.17.1.2
   Dimethylallyl diphosphate + H2O + NAD(+) ⇌ H(+) + NADH(2-) + 1-hydroxy-2-methyl-2-(E)-butenyl 4-diphosphate  (intracellular)
   Genes: PHZ_c2893
   KEGG R08210

8. isopentenyl-diphosphate:NAD(P)+ oxidoreductase (MNXR57060_i), EC 1.17.1.2
   H2O + NADP(+) + Isopentenyl diphosphate ⇌ H(+) + NADPH + 1-hydroxy-2-methyl-2-(E)-butenyl 4-diphosphate  (intracellular)
   Genes: PHZ_c2893
   KEGG R05884

9. isopentenyl-diphosphate:NAD+ oxidoreductase (MNXR55660_i), EC 1.17.1.2
   H2O + NAD(+) + Isopentenyl diphosphate ⇌ H(+) + NADH(2-) + 1-hydroxy-2-methyl-2-(E)-butenyl 4-diphosphate  (intracellular)
   Genes: PHZ_c2893
   KEGG R08209

10. ATP:4-(Cytidine 5'-diphospho)-2-C-methyl-D-erythritol 2-phosphotransferase (MNXR1102_i), EC 2.7.1.148
   H(+) + 4-CDP-2-C-methyl-D-erythritol 2-phosphate + ADP ⇌ 4-CDP-2-C-methyl-D-erythritol(2-) + ATP  (intracellular)
   Genes: PHZ_c1359
   KEGG R05634

11. 2-Phospho-4-(cytidine 5'-diphospho)-2-C-methyl-D-erythritol CMP-lyase (cyclizing) (MNXR3474_i), EC 4.6.1.12
   4-CDP-2-C-methyl-D-erythritol 2-phosphate ⇌ 2-C-methyl-D-erythritol 2,4-cyclic diphosphate(2-) + CMP  (intracellular)
   Genes: PHZ_c1733
   KEGG R05637

12. GPPSYN-RXN (MNXR55238_i), EC 2.5.1.1, 2.5.1.10, 2.5.1.29
   Dimethylallyl diphosphate + Isopentenyl diphosphate ⇌ Geranyl diphosphate + diphosphate(3-)  (intracellular)
   Genes: PHZ_c0911
   KEGG R01658

13. Geranyl-diphosphate:isopentenyl-diphosphate geranyltrans-transferase (MNXR55607_i), EC 2.5.1.1, 2.5.1.10, 2.5.1.29
   Geranyl diphosphate + Isopentenyl diphosphate ⇌ diphosphate(3-) + Farnesyl diphosphate  (intracellular)
   Genes: PHZ_c0911
   KEGG R02003

14. (2E,6E)-farnesyl-diphosphate:isopentenyl-diphosphate cistransferase (adding 8 isopentenyl units) (MNXR55990_i), EC 2.5.1.31
   Farnesyl diphosphate + 8 Isopentenyl diphosphate ⇌ 8 diphosphate(3-) + Undecaprenyl diphosphate  (intracellular)
   Genes: PHZ_c1776
   KEGG R06447

15. (2E,6E)-farnesyl-diphosphate:isopentenyl-diphosphate farnesyltranstransferase (adding 5 isopentenyl units) (MNXR55805_i), EC 2.5.1.90
   Farnesyl diphosphate + 5 Isopentenyl diphosphate ⇌ 5 diphosphate(3-) + all-trans-Octaprenyl diphosphate  (intracellular)
   Genes: PHZ_c0781
   KEGG R09248

Genes: PHZ_c0431, PHZ_c0760, PHZ_c0793, PHZ_c1098, PHZ_c1574, PHZ_c2007, PHZ_c2363, PHZ_c2504, PHZ_c2525, PHZ_c3218, PHZ_c3245, PHZ_c0912, PHZ_c1774, PHZ_c1733, PHZ_c1359, PHZ_c0836, PHZ_c2893, PHZ_c0911, PHZ_c1776, PHZ_c0781